Citric Acid Cycle in an organism or community that the file does not name
Subsystem of SRR9274769.asm1 (Gibbons-Lab/2021_microbiome_course_data), a genome-scale metabolic model of an organism or community that the file does not name. It holds 15 reactions and 14 genes.
The model file names no subsystems; reactions are grouped by the subsystem or pathway that their identifiers have in BiGG, VMH, KEGG or MetaCyc, so a group may be only a fragment of its pathway.

1. FRD, EC 1.3.5.1
   Flavin adenine dinucleotide reduced + Fumarate => Flavin adenine dinucleotide oxidized + Succinate  (cytosol)
   Genes: k141_44_46 or (k141_44_46 and k141_44_47)

2. Succinyl-CoA synthetase (ADP-forming) (SUCOAS), EC 6.2.1.5
   ATP + Coenzyme A + Succinate <=> ADP + Phosphate + Succinyl-CoA  (cytosol)
   Genes: k141_47_5 and k141_47_6

3. Fumarate reductase (FRD2)
   Fumarate + Menaquinol 8 => Menaquinone 8 + Succinate  (cytosol)
   Genes: k141_44_46 or (k141_44_46 and k141_44_47)

4. Fumarate reductase (FRD3), EC 1.3.99.1
   2-Demethylmenaquinol 8 + Fumarate => 2-Demethylmenaquinone 8 + Succinate  (cytosol)
   Genes: k141_44_46 or (k141_44_46 and k141_44_47)

5. Succinate dehydrogenase (SUCD1), EC 1.3.5.1
   Flavin adenine dinucleotide reduced + Fumarate => Flavin adenine dinucleotide oxidized + Succinate  (cytosol)
   Genes: k141_44_46 or k141_58_29 or (k141_44_46 and k141_44_47)

6. Fumarase (FUM), EC 4.2.1.2
   Fumarate + H2O <=> L-Malate  (cytosol)

7. Malate dehydrogenase (MDH), EC 1.1.1.299, 1.1.1.37
   L-Malate + Nicotinamide adenine dinucleotide <=> H+ + Nicotinamide adenine dinucleotide - reduced + Oxaloacetate  (cytosol)
   Genes: k141_24_97

8. Citrate synthase (CS), EC 2.3.3.1, 2.3.3.16, 2.3.3.3
   Acetyl-CoA + H2O + Oxaloacetate => Citrate + Coenzyme A + H+  (cytosol)
   Genes: k141_19_70

9. Aconitate hydratase (ACONT), EC 4.2.1.3
   Citrate <=> Isocitrate  (cytosol)
   Genes: k141_24_163 or k141_46_30 or (k141_46_29 and k141_46_30)

10. Aconitase (half-reaction B, Isocitrate hydro-lyase) (ACONTb), EC 4.2.1.3
   Cis-Aconitate + H2O <=> Isocitrate  (cytosol)
   Genes: k141_24_163 or k141_46_30

11. Isocitrate dehydrogenase (NADP) (ICDHyr), EC 1.1.1.42
   Isocitrate + Nicotinamide adenine dinucleotide phosphate <=> 2-Oxoglutarate + CO2 + Nicotinamide adenine dinucleotide phosphate - reduced  (cytosol)
   Genes: k141_47_38 or k141_58_24

12. 2-Oxogluterate dehydrogenase (AKGDH), EC 1.2.1.52, 1.2.4.2, 1.8.1.4, 2.3.1.61
   2-Oxoglutarate + Coenzyme A + Nicotinamide adenine dinucleotide => CO2 + Nicotinamide adenine dinucleotide - reduced + Succinyl-CoA  (cytosol)
   Genes: k141_89_39

13. MNXR84838 (KGD2)
   2-Oxoglutarate + Coenzyme A + 2 Oxidized ferredoxin => CO2 + 2 Reduced ferredoxin + H+ + Succinyl-CoA  (cytosol)

14. 2 oxoglutarate decarboxylase (OXGDC), EC 4.1.1.71
   2-Oxoglutarate + H+ => CO2 + Succinic semialdehyde  (cytosol)
   Genes: k141_7_7

15. Aconitase (half-reaction A, Citrate hydro-lyase) (ACONTa), EC 4.2.1.3
   Citrate <=> Cis-Aconitate + H2O  (cytosol)
   Genes: k141_24_163 or k141_46_30